Propanoate metabolism in Yersinia pestis bv. Antiqua (strain Angola)
Subsystem of Path2Models BMID000000141610, a genome-scale metabolic model of Yersinia pestis bv. Antiqua (strain Angola). It holds 18 reactions and 16 genes.
The model assigns no subsystems; reactions are grouped by the KEGG pathway of their KEGG reaction, so a group may be only a fragment of its pathway. Arrows are two-way because the pipeline did not curate directions.

reaction | equation | compartment | EC | gene rule | PMID
3-Hydroxypropionyl-CoA hydro-lyase | H2O + acryloyl-CoA(4-) <-> 3-hydroxypropanoyl-CoA(4-) | intracellular | 4.2.1.116, 4.2.1.17 | YpAngola_A0382 or YpAngola_A1912 | -
glycerone-phosphate phosphate-lyase (methylglyoxal-forming) | methylglyoxal + phosphate <-> glycerone phosphate | intracellular | 4.2.3.3 | YpAngola_A3205 | -
Acetyl-CoA:carbon-dioxide ligase (ADP-forming) | H(+) + malonyl-CoA(5-) + ADP + phosphate <-> acetyl-CoA(4-) + ATP + bicarbonate | intracellular | 6.4.1.2 | YpAngola_A0359 or YpAngola_A1204 or YpAngola_A1205 or YpAngola_A3419 | -
3-Oxopropanoate:NAD+ oxidoreductase (decarboxylating, CoA-acetylating) | CoA + 3-oxopropanoate + NAD(+) <-> NADH(2-) + CO(2) + acetyl-CoA(4-) | intracellular | 1.2.1.-, 1.2.1.18, 1.2.1.27 | YpAngola_A1877 | -
3-Oxopropanoate:NADP+ oxidoreductase (decarboxylating, CoA-acetylating) | CO(2) + acetyl-CoA(4-) + NADPH <-> CoA + 3-oxopropanoate + NADP(+) | intracellular | 1.2.1.-, 1.2.1.18 | YpAngola_A1877 | -
beta-alanine:2-oxoglutarate aminotransferase | 3-oxopropanoate + L-glutamate <-> beta-alanine zwitterion + 2-oxoglutarate | intracellular | 2.6.1.19, 2.6.1.55 | YpAngola_A3106 | -
L-Alanine:3-oxopropanoate aminotransferase | 3-oxopropanoate + L-alanine zwitterion <-> beta-alanine zwitterion + pyruvate | intracellular | 2.6.1.18 | YpAngola_A3106 | -
3-oxopropanoate:NADP+ oxidoreductase (CoA-malonylating) | H(+) + malonyl-CoA(5-) + NADPH <-> CoA + 3-oxopropanoate + NADP(+) | intracellular | 1.2.1.-, 1.2.1.18, 1.2.1.75 | YpAngola_A1877 | -
(S)-Methylmalonate semialdehyde:NAD+ oxidoreductase (CoA-propanoylating) | CoA + NAD(+) + (S)-methylmalonate semialdehyde <-> NADH(2-) + CO(2) + propionyl-CoA(4-) | intracellular | 1.2.1.27 | YpAngola_A1877 | -
3-Oxopropanoate:NAD+ oxidoreductase (decarboxylating, CoA-acetylating) | H(+) + NADH(2-) + (R)-methylmalonyl-CoA(5-) <-> CoA + NAD(+) + (S)-methylmalonate semialdehyde | intracellular | 1.2.1.18 | YpAngola_A1877 | -
propanoyl-CoA:phosphate propanoyltransferase | CoA + propanoyl phosphate <-> propionyl-CoA(4-) + phosphate | intracellular | 2.3.1.8, 2.3.1.n10 | YpAngola_A1826 | -
propanoyl-CoA:formate C-propanoyltransferase | formate + propionyl-CoA(4-) <-> CoA + 2-oxobutanoate | intracellular | 2.3.1.54 | YpAngola_A1946 | -
Propionyladenylate:CoA propionyltransferase | H(+) + AMP + propionyl-CoA(4-) <-> CoA + propanoyl-AMP(1-) | intracellular | 6.2.1.1, 6.2.1.17 | YpAngola_A3947 | -
ATP:propanoate adenylyltransferase | H(+) + ATP + propionate <-> diphosphate(3-) + propanoyl-AMP(1-) | intracellular | 2.8.3.1, 6.2.1.1, 6.2.1.17 | YpAngola_A3947 | -
(2S,3R)-3-Hydroxybutane-1,2,3-tricarboxylate hydro-lyase | (2S,3R)-3-hydroxybutane-1,2,3-tricarboxylate <-> (Z)-but-2-ene-1,2,3-tricarboxylate + H2O | intracellular | 4.2.1.99 | YpAngola_A1028 | -
ATP:propanoate phosphotransferase | ATP + propionate <-> propanoyl phosphate + ADP | intracellular | 2.7.2.1, 2.7.2.15 | YpAngola_A1825 | -
Succinate:CoA ligase (ADP-forming) | ADP + phosphate + succinyl-CoA(5-) <-> CoA + succinate(2-) + ATP | intracellular | 6.2.1.4, 6.2.1.5 | YpAngola_A1386 or YpAngola_A1387 | -
Succinate:CoA ligase (GDP-forming) | H(+) + CoA + succinate(2-) + GTP <-> GDP(2-) + phosphate + succinyl-CoA(5-) | intracellular | 6.2.1.4 | YpAngola_A1386 or YpAngola_A1387 | -